Glyoxylate and dicarboxylate metabolism in Bacillus cereus VD136
Subsystem of AGORA2 Bacillus cereus VD136, a genome-scale metabolic model of Bacillus cereus VD136, version 2.01. It holds 11 reactions and 13 genes.

- (R)-3-hydroxybutanoyl-CoA(4-) + Nicotinamide adenine dinucleotide phosphate ⇌ Acetoacetyl-CoA + proton + Nicotinamide adenine dinucleotide phosphate - reduced in the cytosol. (R)-3-Hydroxybutanoyl-CoA:NADP+ oxidoreductase, encoded by IIW_RS08805.
- Formate + Nicotinamide adenine dinucleotide → Carbon dioxide + Nicotinamide adenine dinucleotide - reduced in the cytosol. Formate Dehydrogenase (EC 1.2.1.2), encoded by IIW_RS04195 or IIW_RS04190.
- Oxidized ferredoxin + 2 L-glutamate ⇌ 2-Oxoglutarate + Reduced ferredoxin + L-glutamine in the cytosol. glu-L[c]:ferredoxin oxidoreductase (transaminating) (EC 1.4.7.1), encoded by 1053234.3.4065_5.peg.
- Coenzyme A + proton + L-malate ⇌ Acetyl-CoA + glyoxylate + Water in the cytosol. Glyoxylate synthase, reversible (EC 2.3.3.9), encoded by 1053234.3.1827_44.peg.
- glyoxylate + Water + Nicotinamide adenine dinucleotide → 2 proton + Nicotinamide adenine dinucleotide - reduced + oxalate(2-) in the cytosol. Glyoxylate Oxidase, encoded by IIW_RS08650 or IIW_RS17090 or IIW_RS17945.
- glyoxylate + proton + Nicotinamide adenine dinucleotide - reduced → glycolate + Nicotinamide adenine dinucleotide in the cytosol. Glycolate dehydrogenase (NAD) (EC 1.1.1.26), encoded by (IIW_RS09290 or IIW_RS00050) and (IIW_RS09290 or IIW_RS00050).
- glycolate + O2 → glyoxylate + Hydrogen peroxide in the cytosol. Glycolate oxidase (EC 1.1.3.15), encoded by IIW_RS08705 and unknown gene.
- glyoxylate + proton + Nicotinamide adenine dinucleotide phosphate - reduced → glycolate + Nicotinamide adenine dinucleotide phosphate in the cytosol. Glycolate Dehydrogenase (NADP) (EC 1.1.1.79), encoded by (IIW_RS00050 or IIW_RS09290) and (IIW_RS09290 or IIW_RS00050).
- 2-phosphonatoglycolate(3-) + Water → glycolate + hydrogenphosphate in the cytosol. Phosphoglycolate Phosphatase (EC 3.1.3.18), encoded by IIW_RS12895.
- 2-Hydroxy-3-oxopropanoate + proton + Nicotinamide adenine dinucleotide - reduced → D-glycerate + Nicotinamide adenine dinucleotide in the cytosol. tartronate semialdehyde reductase irreversible, encoded by IIW_RS20530.
- 2-Hydroxy-3-oxopropanoate + proton + Nicotinamide adenine dinucleotide phosphate - reduced ⇌ D-glycerate + Nicotinamide adenine dinucleotide phosphate in the cytosol. tartronate semialdehyde reductase, NADP (EC 1.1.1.60), encoded by IIW_RS20530.

Genes: IIW_RS08805, IIW_RS04195, IIW_RS04190, 1053234.3.4065_5.peg, IIW_RS08650, IIW_RS17090, IIW_RS17945, 1053234.3.1827_44.peg, IIW_RS09290, IIW_RS00050, IIW_RS08705, IIW_RS12895, IIW_RS20530